A KEGG organism pathway
Organism: Leisingera sp. NJS201 (Prokaryotes > Bacteria > Alphaproteobacteria > Leisingera)
The steps and any description are KEGG's general ones. This genome's genes are matched to them by orthology.

Reactions
1,2-Dichloroethane => 2-Chloroethanol. 1,2-Dichloroethane + H2O <=> 2-Chloroethanol + Hydrochloric acid (R05284, EC 3.8.1.5). Catalysed by haloalkane dehalogenase: ETW23_14455.
2-Chloroethanol => Chloroacetaldehyde. 2-Chloroethanol + 2 Ferricytochrome c <=> Chloroacetaldehyde + 2 Ferrocytochrome c + 2 H+ (R05285, EC 1.1.2.8). Catalysed by alcohol dehydrogenase (cytochrome c): ETW23_18595.
Chloroacetaldehyde => Chloroacetic acid. Chloroacetaldehyde + NAD+ + H2O <=> Chloroacetic acid + NADH + H+ (R05286, EC 1.2.1.3). Catalysed by aldehyde dehydrogenase (NAD+): ETW23_19150, ETW23_19200, ETW23_21270, ETW23_22675, ETW23_15515, ETW23_22590.
Chloroacetic acid => Glycolate. Chloroacetic acid + H2O <=> Glycolate + Hydrochloric acid (R05287, EC 3.8.1.2). Catalysed by 2-haloacid dehalogenase: ETW23_02750, ETW23_18875, ETW23_21565.
trans-1,3-Dichloropropene => trans-3-Chloro-2-propene-1-ol. trans-1,3-Dichloropropene + H2O <=> trans-3-Chloro-2-propene-1-ol + Hydrochloric acid (R05367, EC 3.8.1.5). Catalysed by haloalkane dehalogenase: ETW23_14455.
trans-3-Chloro-2-propene-1-ol => trans-3-Chloroallyl aldehyde. trans-3-Chloro-2-propene-1-ol + NAD+ <=> trans-3-Chloroallyl aldehyde + NADH + H+ (R05233, EC 1.1.1.1). Catalysed by alcohol dehydrogenase: ETW23_17120; S-(hydroxymethyl)glutathione dehydrogenase / alcohol dehydrogenase: ETW23_14725.
trans-3-Chloroallyl aldehyde => trans-3-Chloroacrylic acid. trans-3-Chloroallyl aldehyde + H2O <=> trans-3-Chloroacrylic acid + 2 H+ (R05237, EC 1.2.1.3). Catalysed by aldehyde dehydrogenase (NAD+): ETW23_19150, ETW23_19200, ETW23_21270, ETW23_22675, ETW23_15515, ETW23_22590.
cis-1,3-Dichloropropene => cis-3-Chloro-2-propene-1-ol. cis-1,3-Dichloropropene + H2O <=> cis-3-Chloro-2-propene-1-ol + Hydrochloric acid (R05368, EC 3.8.1.5). Catalysed by haloalkane dehalogenase: ETW23_14455.
cis-3-Chloro-2-propene-1-ol => cis-3-Chloroallyl aldehyde. cis-3-Chloro-2-propene-1-ol + NAD+ <=> cis-3-Chloroallyl aldehyde + NADH + H+ (R05234, EC 1.1.1.1). Catalysed by alcohol dehydrogenase: ETW23_17120; S-(hydroxymethyl)glutathione dehydrogenase / alcohol dehydrogenase: ETW23_14725.
cis-3-Chloroallyl aldehyde => cis-3-Chloroacrylic acid. cis-3-Chloroallyl aldehyde + H2O <=> cis-3-Chloroacrylic acid + 2 H+ (R05238, EC 1.2.1.3). Catalysed by aldehyde dehydrogenase (NAD+): ETW23_19150, ETW23_19200, ETW23_21270, ETW23_22675, ETW23_15515, ETW23_22590.

This pathway is Chloroalkane and chloroalkene degradation - Leisingera sp. NJS201.
KEGG pathway lev00625
Class: Metabolism > Xenobiotics biodegradation and metabolism
